One subsystem of AGORA2 Staphylococcus aureus subsp aureus CIG547, a genome-scale metabolic model of Staphylococcus aureus subsp aureus CIG547, version 2.01: 5 reactions and 7 genes.

reaction | equation | compartment | EC | gene rule | PMID
Acetoacetyl Coenzyme A:Acetate Coa-Transferase | Acetoacetate + ATP + CoA => Acetoacetyl-CoA + AMP + Diphosphate | cytosol | 6.2.1.16 | unknown gene and (DH50_RS08270 or DH50_RS08045 or DH50_RS10340) | -
2-Oxobutanoate formate lyase | 2-Oxobutanoate + CoA => Formate + Propanoyl-CoA | cytosol | 2.3.1.54 | DH50_RS08230 | -
Phosphate acetyltransferase | phosphate + Propanoyl-CoA => CoA + Propanoyl phosphate | cytosol | 2.3.1.8 | DH50_RS10405 | -
Propionate kinase | ADP + Propanoyl phosphate <=> ATP + Propionate | cytosol | 2.7.2.1 | DH50_RS15630 | -
Acetate Coenzyme A Ligase (ADP-Forming) | ATP + CoA + Propionate => ADP + phosphate + Propanoyl-CoA | cytosol | 6.2.1.13 | DH50_RS15745 and unknown gene | -

Subsystem: Propanoate metabolism